erythro-tetrahydrobiopterin biosynthesis I in an organism or community that the file does not name
Subsystem of Oscillatoria-nigro-viridis (paromita98/RECONSTRUCTION-OF-GENOME-SCALE-METABOLIC-MODEL), a genome-scale metabolic model of an organism or community that the file does not name. It holds 10 reactions and 2 genes.

1. GTP 7,8-8,9-dihydrolase, EC 3.5.4.16
   H2O + GTP => 2 H+ + Formate + 7,8-Dihydroneopterin 3'-triphosphate  (cytosol)
   Genes: NC_019729_1_1100186_1100713 or NC_019729_1_6307848_6308387

2. formamidopyrimidine nucleoside triphosphate amidohydrolase, EC 3.5.4.16
   H2O + Formamidopyrimidine nucleoside triphosphate <=> H+ + Formate + 2,5-Diaminopyrimidine nucleoside triphosphate  (cytosol)
   Genes: NC_019729_1_1100186_1100713 or NC_019729_1_6307848_6308387

3. 2,5-Diaminopyrimidine nucleoside triphosphate mutase, EC 3.5.4.16
   2,5-Diaminopyrimidine nucleoside triphosphate <=> 2,5-Diamino-6-(5'-triphosphoryl-3',4'-trihydroxy-2'-oxopentyl)- amino-4-oxopyrimidine  (cytosol)
   Genes: NC_019729_1_1100186_1100713 or NC_019729_1_6307848_6308387

4. 2-Amino-4-hydroxy-6-(erythro-1,2,3-trihydroxypropyl) dihydropteridine triphosphate hydrolase, EC 3.5.4.16
   2,5-Diamino-6-(5'-triphosphoryl-3',4'-trihydroxy-2'-oxopentyl)- amino-4-oxopyrimidine => H2O + 7,8-Dihydroneopterin 3'-triphosphate  (cytosol)
   Genes: NC_019729_1_1100186_1100713 or NC_019729_1_6307848_6308387

5. 2-amino-4-hydroxy-6-(erythro-1,2,3-trihydroxypropyl) dihydropteridine triphosphate lyase, EC 4.2.3.12, 4.6.1.10
   7,8-Dihydroneopterin 3'-triphosphate <=> Triphosphate + 6-Pyruvoyltetrahydropterin  (cytosol)

6. 6-Lactoyl-5,6,7,8-tetrahydropterin:NADP+ 2'-oxidoreductase, EC 1.1.1.153
   NADP + 6-Lactoyl-5,6,7,8-tetrahydropterin <=> H+ + NADPH + 6-Pyruvoyltetrahydropterin  (cytosol)

7. rxn11742, EC 1.1.1.153
   2 NADP + Tetrahydrobiopterin <=> 2 H+ + 2 NADPH + 6-Pyruvoyltetrahydropterin  (cytosol)

8. GTP 8,9-hydrolase, EC 3.5.4.16
   H2O + GTP => H+ + Formamidopyrimidine nucleoside triphosphate  (cytosol)
   Genes: NC_019729_1_1100186_1100713 or NC_019729_1_6307848_6308387

9. Tetrahydrobiopterin:NADP+ oxidoreductase, EC 1.1.1.153
   NADP + Tetrahydrobiopterin <=> H+ + NADPH + 6-Lactoyl-5,6,7,8-tetrahydropterin  (cytosol)

10. 7,8-Dihydrobiopterin:NADP+ oxidoreductase, EC 1.1.1.153
   NADP + 7,8-Dihydrobiopterin <=> H+ + NADPH + Sepiapterin  (cytosol)

Genes: NC_019729_1_1100186_1100713, NC_019729_1_6307848_6308387